AGORA2 Staphylococcus aureus M1010: Arginine and proline metabolism
Organism: Staphylococcus aureus M1010
24 reactions and 25 genes.

reaction | equation | compartment | EC | gene rule | PMID
5-deoxyadenosine nuclosidase | 5-Deoxyadenosine + H2O → 5-deoxyribose + Adenine | cytosol | - | - | -
acetylornithine transaminase | N(2)-acetyl-L-ornithine + 2-Oxoglutarate ⇌ 2-acetamido-5-oxopentanoate + L-glutamate | cytosol | 2.6.1.11 | 1158708.3.2358_7.peg | -
ornithine transacetylase | N(2)-acetyl-L-ornithine + L-glutamate ⇌ N-acetyl-L-glutamate(2-) + Ornithine | cytosol | 2.3.1.35 | 1158708.3.1505_17.peg | -
acetylglutamate kinase | N-acetyl-L-glutamate(2-) + ATP → N-acetyl-L-gamma-glutamyl phosphate(3-) + ADP | cytosol | 2.7.2.8 | 1158708.3.2357_19_1.peg | -
ornithine transaminase | 2-Oxoglutarate + Ornithine → L-Glutamate 5-semialdehyde + L-glutamate | cytosol | 2.6.1.13 | U53_RS15885 | -
Adenosylmethionine Decarboxylase | S-Adenosyl-L-methionine + H+ → S-Adenosylmethioninamine + CO2 | cytosol | 4.1.1.50 | - | -
allophanate hydrolase | Allophanate + H2O + 3 H+ → 2 CO2 + 2 Ammonium | cytosol | 3.5.1.54 | (U53_RS05030 or U53_RS09540) and (U53_RS05035 or U53_RS09535) | -
amidase | 4-Guanidinobutanamide + H2O → 4-Guanidinobutanoate + Ammonium | cytosol | 3.5.1.4 | U53_RS11660 | -
amidase | H2O + 2-Phenylacetamide → Ammonium + phenylacetate | cytosol | 3.5.1.4 | U53_RS11660 | -
amidase | Acetamide + H2O → Acetate + Ammonium | cytosol | 3.5.1.4 | U53_RS11660 | -
amidase | Acrylamide + H2O → acrylate + Ammonium | cytosol | 3.5.1.4 | U53_RS11660 | -
Arginine deiminase | L-arginine + H2O → L-citrulline + Ammonium | cytosol | 3.5.3.6 | U53_RS14640 | -
arginine decarboxylase | L-arginine + H+ → agmatinium(2+) + CO2 | cytosol | 4.1.1.19 | U53_RS17215 | -
agmatinase | agmatinium(2+) + H2O → Putrescine + Urea | cytosol | 3.5.3.11 | - | -
urease | H2O + 2 H+ + Urea → CO2 + 2 Ammonium | cytosol | 3.5.1.5 | (U53_RS12935 and U53_RS12940 and U53_RS12930) or (U53_RS12960 and U53_RS12945 and U53_RS12955 and U53_RS12950) | -
Carbamate kinase | ATP + CO2 + Ammonium ⇌ ADP + Carbamoyl phosphate + 2 H+ | cytosol | 2.7.2.2 | U53_RS14625 or U53_RS07360 | -
L-Erythro-4-Hydroxyglutamate:2-Oxoglutarate Aminotransferase | 2-Oxoglutarate + erythro-4-hydroxy-L-glutamate(1-) → 4-hydroxy-2-oxoglutarate(2-) + L-glutamate | cytosol | 2.6.1.1 | U53_RS11295 | -
methylthioadenosine nucleosidase | 5-Methylthioadenosine + H2O → 5-Methylthio-D-ribose + Adenine | cytosol | 3.2.2.16 | U53_RS09485 and U53_RS09485 | -
Nitric Oxide Synthase (Intermediate Forming) | L-arginine + H+ + NADPH + O2 → H2O + NADP+ + N-(omega)-Hydroxyarginine | cytosol | 1.14.13.39 | U53_RS11190 | -
N-(omega)-Hydroxyarginine,NADPH:oxygen oxidoreductase (nitric-oxide-forming) | NADPH + 2 N-(omega)-Hydroxyarginine + 2 O2 → 2 L-citrulline + 2 H2O + H+ + NADP+ + 2 Nitric oxide | cytosol | 1.14.13.165 | U53_RS11190 | -
L-ProlineNADP+ 5-oxidoreductase | NADP+ + L-proline ⇌ 1-Pyrroline-5-carboxylate + 2 H+ + NADPH | cytosol | 1.5.1.2 | U53_RS09020 | -
L-ProlineNAD+ 5-Oxidoreductase | NAD+ + L-proline → 1-Pyrroline-5-carboxylate + 2 H+ + NADH | cytosol | 1.5.1.2, 1.5.99.8 | U53_RS09020 | -
Proline Dehydrogenase | FAD + L-proline → 1-Pyrroline-5-carboxylate + FADH2 + H+ | cytosol | 1.5.-.-, 1.5.99.8 | U53_RS10285 | -
Proline dehydrogenase (trans-4-Hydroxy-L-proline) | trans-4-hydroxy-L-proline + FAD ⇌ L-1-Pyrroline-3-hydroxy-5-carboxylate + FADH2 + H+ | cytosol | 1.5.99.8 | U53_RS10285 | -

Genes: 1158708.3.2357_19_1.peg, 1158708.3.2358_7.peg, U53_RS05030, U53_RS09540, U53_RS05035, U53_RS09535, U53_RS11660, U53_RS14640, U53_RS17215, U53_RS14625, U53_RS07360, U53_RS11295, U53_RS09485, U53_RS11190, U53_RS15885, 1158708.3.1505_17.peg, U53_RS09020, U53_RS10285, U53_RS12935, U53_RS12940, U53_RS12930, U53_RS12960, U53_RS12945, U53_RS12955, U53_RS12950